One subsystem of biomass (sysbiolux/ISB705MetabolicNetworkModeling), a genome-scale metabolic model of Homo sapiens: 40 reactions and 94 genes.

- Galactosyl Glucosyl Ceramide + Uridine diphosphategalactose -> Hydrogen Ion + Trihexosylceramide (d18:1/12:0) + Uridine 5'-diphosphate in the Golgi apparatus. Lactosylceramide 4-Alpha-Galactosyltransferase, encoded by A4GALT.
- Trihexosylceramide (d18:1/12:0) + Uridine diphosphate-N-acetylgalactosamine -> Hydrogen Ion + Uridine 5'-diphosphate + Tetrahexosylceramide (d18:1/12:0) in the Golgi apparatus. "Beta-1, 3-Galactosyltransferase 3", encoded by B3GALNT1 or B3GALNT1 or B3GALNT1 or B3GALNT1.
- N-Acetylgalactosamine + Tetrahexosylceramide (d18:1/12:0) -> Beta GalNAc globoside (homo sapiens) + H2O in the Golgi apparatus. "UDP-GlcNac:Betagal Beta-1, 3-N-Acetylglucosaminyltransferase 3, Golgi Apparatus", encoded by B3GNT3.
- H2O + Sulfatide Galactocerebroside -> Hydrogen Ion + Galactosylceramide (d18:1/16:0) + Sulfate in the lysosome. Arylsulfatase A, encoded by ARSA.
- Beta GalNAc globoside (homo sapiens) + Hydrogen Ion + Uridine 5'-diphosphate -> Tetrahexosylceramide (d18:1/12:0) + Uridine diphosphate-N-acetylgalactosamine in the lysosome. "N-Acetylgalactosaminidase, Beta-", no gene assigned.
- H2O + N-Acylsphingosine -> R Total + Sphingosine in the lysosome. N-Acylsphingosine Amidohydrolase, encoded by ASAH1 or ASAH1.
- Phosphoadenosine phosphosulfate + Galactosylceramide (d18:1/16:0) -> Hydrogen Ion + "Adenosine 3',5'-diphosphate" + Sulfatide Galactocerebroside in the Golgi apparatus. Galactosylceramide Sulfotransferase, encoded by GAL3ST1.
- Galactosyl Glucosyl Ceramide + Cytidine monophosphate N-acetylneuraminic acid -> Hydrogen Ion + Cytidine monophosphate + Ganglioside GM3 (d18:1/12:0) in the Golgi apparatus. "Lactosylceramide Alpha-2, 3-Sialyltransferase, Golgi Apparatus", encoded by ST3GAL5.
- Cytidine monophosphate N-acetylneuraminic acid + Ganglioside GM3 (d18:1/12:0) -> Hydrogen Ion + Cytidine monophosphate + Ganglioside GD3 (d18:1/12:0) in the Golgi apparatus. "Beta-Galactoside Alpha-2, 3-Sialyltransferase", encoded by ST8SIA1.
- Acetyl-CoA + Ganglioside GD3 (d18:1/12:0) -> CoA + 9-O-Acetylated Gd3 in the Golgi apparatus. Ganglioside O-Acetylation, encoded by SLC33A1.
- ATP + Sphingosine -> Hydrogen Ion + ADP + Sphingosine 1-phosphate in the cytosol. Sphingosine Kinase 2 (EC 2.7.1.91), encoded by SPHK2 or SPHK1.
- Hydrogen Ion + NADPH + 3-Dehydrosphinganine -> NADP + Sphinganine in the cytosol. 3-Dehydrosphinganine Reductase (EC 1.1.1.102), encoded by KDSR.
- Sphinganine + R Total Coenzyme A -> Hydrogen Ion + CoA + Dihydroceramide in the cytosol. Dihydrosphingosine N-Acyltransferase, no gene assigned.
- NADP + Dihydroceramide -> Hydrogen Ion + NADPH + N-Acylsphingosine in the cytosol. Dihydroceramide Desaturase, encoded by DEGS1 or DEGS1 or DEGS2.
- Phosphatidylcholine + N-Acylsphingosine -> Diglyceride + Sphingomyelin in the cytosol. Sphingomyelin Synthase (Homo Sapiens), encoded by SGMS1.
- H2O + Sphingomyelin -> Hydrogen Ion + N-Acylsphingosine + Phosphorylcholine in the cytosol. Sphingomyelin Phosphodiesterase (EC 3.1.4.12), encoded by SMPD3 or SMPD2 or SMPD4 or SMPD1 or ENPP7.
- S-Adenosylmethionine + Phosphodimethylethanolamine <-> S-Adenosylhomocysteine + Phosphorylcholine in the cytosol. S-Adenosyl-L-Methionine:Phosphodimethylethanolamine N-Methyltransferase (EC 2.1.1.103), no gene assigned.
- S-Adenosylmethionine + N-Methylethanolaminium Phosphate <-> 2 Hydrogen Ion + S-Adenosylhomocysteine + Phosphodimethylethanolamine in the cytosol. S-Adenosyl-L-Methionine:Methylethanolamine Phosphate N-Methyltransferase (EC 2.1.1.103), no gene assigned.
- Hydrogen Ion + L-Serine + Palmityl-CoA -> CO2 + 3-Dehydrosphinganine + CoA in the cytosol. Serine C-Palmitoyltransferase (EC 2.3.1.50), encoded by SPTLC1 and SPTLC2 and SPTLC3.
- Hydrogen Ion + NADPH + Hexadecenal -> NADP + Palmitaldehyde in the cytosol. Hexadecanal:NADP+ Delta2-Oxidoreductase, no gene assigned.
- N-Acylsphingosine + Uridine diphosphate glucose -> Hydrogen Ion + D-Glucosyl-N-Acylsphingosine + Uridine 5'-diphosphate in the cytosol. Ceramide Glucosyltransferase (EC 2.4.1.80), encoded by UGCG.
- H2O + D-Glucosyl-N-Acylsphingosine -> N-Acylsphingosine + D-Glucose in the cytosol. Glucosylceramidase, encoded by GBA1 or GBA1 or GBA1 or GBA1 or GBA1.
- N-Acylsphingosine [extracellular space] <-> N-Acylsphingosine [cytosol]. Ceramide Diffusion, no gene assigned.
- Sphinganine + ATP -> Hydrogen Ion + ADP + Sphinganine 1-phosphate in the cytosol. Sphingolipid Long Chain Base Kinase (Sphinganine) (EC 2.7.1.91), encoded by SPHK2 or SPHK1.
- H2O + Sphinganine 1-phosphate -> Sphinganine + Phosphate in the cytosol. 3-Sn-Phosphatidate Phosphohydrolase Sphingolipid Metabolism (EC 3.1.3.4), encoded by PLPP1 or SGPP1 or PLPP2 or PLPP3 or SGPP2.
- Sphingosine 1-phosphate -> O-Phosphoethanolamine + Hexadecenal in the cytosol. Sphinganine-1-Phosphate Palmitaldehyde-Lyase Sphingolipid Metabolism, encoded by SGPL1.
- H2O + Ganglioside Gm1 -> D-Galactose + Ganglioside GM2 (d18:1/12:0) in the lysosome. "Beta-Galactosidase, Lysosomal", encoded by (CTSA) and (GLB1) and (GALNS) and (NEU1) and (PSAP) or (CTSA) and (GLB1) and (GALNS) and (NEU1) and (GM2A) or (CTSA) and (GLB1) and (PSAP) or (CTSA) and (GLB1) and (GM2A).
- H2O + Ganglioside GM2 (d18:1/12:0) -> N-Acetylgalactosamine + Ganglioside GM3 (d18:1/12:0) in the lysosome. "Hexosaminidase A, Lysosomal", encoded by HEXA and HEXB and GM2A.
- H2O + Ganglioside GM3 (d18:1/12:0) -> N-Acetylneuraminic acid + Galactosyl Glucosyl Ceramide in the lysosome. "Sialidase, Lysosomal (Neu1)", encoded by GLB1 and NEU1 and CTSA and GALNS.
- H2O + Ganglioside GA1 (d18:1/12:0) -> D-Galactose + Ganglioside GA2 (d18:1/12:0) in the lysosome. "Beta-Galactosidase, Lysosomal", encoded by (CTSA) and (GLB1) and (GALNS) and (NEU1) and (PSAP) or (CTSA) and (GLB1) and (GALNS) and (NEU1) and (GM2A) or (CTSA) and (GLB1) and (PSAP) or (CTSA) and (GLB1) and (GM2A).
- H2O + Ganglioside GA2 (d18:1/12:0) -> N-Acetylgalactosamine + Galactosyl Glucosyl Ceramide in the lysosome. Hexosaminidase A;Lysosomal Or Hexosaminidase B;Lysosomal, encoded by (HEXA and HEXB and GM2A) or (HEXB and GM2A).
- H2O + D-Glucosyl-N-Acylsphingosine -> D-Glucose + N-Acylsphingosine in the extracellular space. "Beta-Glucosidase, Plasma Membrane (Gba2)", encoded by GBA2.
- Phosphatidylcholine + N-Acylsphingosine -> Diglyceride + Sphingomyelin in the extracellular space. Sphingomyelin Synthase 2, encoded by SGMS2.
- H2O + Gd1C -> N-Acetylneuraminic acid + Gm1B in the extracellular space. "Sialidase, Plasma Membrane (Neu3)", no gene assigned.
- H2O + Gm1B -> N-Acetylneuraminic acid + Ganglioside GA1 (d18:1/12:0) in the extracellular space. "Sialidase, Plasma Membrane (Neu3)", encoded by NEU3.
- H2O + Gq1B -> N-Acetylneuraminic acid + Gt1B in the extracellular space. "Sialidase, Plasma Membrane (Neu3)", encoded by NEU3.
- H2O + Gt1B -> N-Acetylneuraminic acid + Gd1B in the extracellular space. "Sialidase, Plasma Membrane (Neu3)", encoded by NEU3.
- H2O + Gd1B -> N-Acetylneuraminic acid + Ganglioside Gm1 in the extracellular space. "Sialidase, Plasma Membrane (Neu3)", encoded by NEU3.
- D-Glucosyl-N-Acylsphingosine + Uridine diphosphategalactose -> Hydrogen Ion + Uridine 5'-diphosphate + Galactosyl Glucosyl Ceramide in the endoplasmic reticulum. HMR 0765 (EC 2.4.1.-), encoded by GLT8D1 or B4GALT7 or PIGV or PIGB or POMGNT1 or B4GALT1 or UGGT2 or GALNTL5 or GALNT7 or B4GALT2 or A4GNT or B4GALT6 or PIGZ or GLT8D2 or B4GALT4 or GCNT7 or STT3A or UGGT1 or B4GALNT3 or PIGM or OGT or GBGT1 or B3GNT7 or B4GALT5 or B4GALT3 or B3GALT2 or B3GALNT2 or POGLUT1 or STT3B or B4GALNT2 or MGAT5B or B3GNT2 or B3GALT1 or FUT9 or POFUT3 or QTGAL or B3GNT4 or B3GNT5 or B3GNT8 or B3GNT3 or FUT7 or B4GALNT4 or B3GALT5 or B3GLCT or ALG1L1P or FUT4 or POFUT4 or B3GNT6 or GLT6D1 or MGAT4D or GCNT2P1 or B3GNT9 or ALG1L2.
- ATP + Sphingosine -> Hydrogen Ion + ADP + Sphingosine 1-phosphate in the nucleus. Sphingosine Kinase 2, encoded by SPHK2.

Genes: KDSR, A4GALT, ARSA, ASAH1, B3GALNT1, B3GNT3, DEGS1, DEGS2, GAL3ST1, SLC33A1, GBA1, SPTLC1, SPTLC2, SPTLC3, ST3GAL5, SGMS1, SPHK2, SPHK1, ST8SIA1, SGPL1, PLPP1, SGPP1, PLPP2, PLPP3, SGPP2, CTSA, GLB1, GALNS, NEU1, PSAP, GM2A, GBA2, HEXA, HEXB, NEU3, SGMS2, UGCG, GLT8D1, B4GALT7, PIGV, PIGB, POMGNT1, B4GALT1, UGGT2, GALNTL5, GALNT7, B4GALT2, A4GNT, B4GALT6, PIGZ, GLT8D2, B4GALT4, GCNT7, STT3A, UGGT1, B4GALNT3, PIGM, OGT, GBGT1, B3GNT7, B4GALT5, B4GALT3, B3GALT2, B3GALNT2, POGLUT1, STT3B, B4GALNT2, MGAT5B, B3GNT2, B3GALT1, FUT9, POFUT3, QTGAL, B3GNT4, B3GNT5, B3GNT8, FUT7, B4GALNT4, B3GALT5, B3GLCT, ALG1L1P, FUT4, POFUT4, B3GNT6, GLT6D1, MGAT4D, GCNT2P1, B3GNT9, ALG1L2, SMPD3, SMPD2, SMPD4, SMPD1, ENPP7

Subsystem: Sphingolipid metabolism